2702.149 (emmamglass/Gardnerella_Pangenome): Fatty acid elongation
Organism: Gardnerella vaginalis
3 reactions and 2 genes.
The model file names no subsystems; reactions are grouped by the subsystem or pathway that their identifiers have in BiGG, VMH, KEGG or MetaCyc, so a group may be only a fragment of its pathway.
Identifiers like sper:EW093_07135 are KEGG genes, often of other species, which seem to stand in for this genome's matching genes.

- Long-chain acyl-CoA + H2O <=> Higher fatty acid + CoA + 2 H+ in the cytosol. long-chain fatty-acyl-CoA hydrolase (EC 3.1.2.2), encoded by sper:EW093_07135.
- Palmitoyl-CoA + H2O => Palmitate + CoA + H+ in the cytosol. Palmitoyl-Coa Deacylase (EC 3.1.2.2, 3.1.2.22), encoded by sper:EW093_07135.
- Acetyl-CoA + Butyryl-CoA <=> 3-Oxohexanoyl-CoA + CoA in the cytosol. Acetyl-Coa C-Acyltransferase, Putative / 3-Ketoacyl-Coa Thiolase, Putative (EC 2.3.1.16, 2.3.1.9), encoded by gvg:HMPREF0421_21107.